One subsystem of Shewanella_sp_S8_bc8_testmultiplegenomes (TheMEMOLab/SalmonMicrobialGenomeAtlas_SMGA), a genome-scale metabolic model of Shewanella sp. S8: 19 reactions and 17 genes.
The model file names no subsystems; reactions are grouped by the subsystem or pathway that their identifiers have in BiGG, VMH, KEGG or MetaCyc, so a group may be only a fragment of its pathway.

1. acetyl CoA propanoyl CoA 2 C acetyltransferase, EC 2.3.1.16, 2.3.1.9
   Acetyl-CoA + Propanoyl-CoA <=> Coenzyme A + 2-Methyl-3-acetoacetyl-CoA  (cytosol)
   Genes: Shewanella_sp._S8_bc8__testmultiplegenomes.RAST.CDS.2518 or Shewanella_sp._S8_bc8__testmultiplegenomes.RAST.CDS.811

2. 2S 3S 3 hydroxy 2 methylbutanoyl CoA NAD plus oxidoreductase, EC 1.1.1.178, 1.1.1.35
   Nicotinamide adenine dinucleotide + (S)-3-Hydroxy-2-methylbutyryl-CoA <=> H+ + Nicotinamide adenine dinucleotide - reduced + 2-Methyl-3-acetoacetyl-CoA  (cytosol)
   Genes: Shewanella_sp._S8_bc8__testmultiplegenomes.RAST.CDS.810 or Shewanella_sp._S8_bc8__testmultiplegenomes.RAST.CDS.2519

3. L leucine NAD plus oxidoreductase deaminating, EC 1.4.1.9
   H2O + Nicotinamide adenine dinucleotide + L-Leucine <=> H+ + Ammonium + Nicotinamide adenine dinucleotide - reduced + 4-Methyl-2-oxopentanoate  (cytosol)
   Genes: Shewanella_sp._S8_bc8__testmultiplegenomes.RAST.CDS.2856

4. L Leucine 2 oxoglutarate aminotransferase, EC 2.6.1.42, 2.6.1.6, 2.6.1.67
   2-Oxoglutarate + L-Leucine <=> L-Glutamate + 4-Methyl-2-oxopentanoate  (cytosol)
   Genes: Shewanella_sp._S8_bc8__testmultiplegenomes.RAST.CDS.1237

5. R07601, EC 1.2.4.4
   H+ + Thiamine diphosphate + 4-Methyl-2-oxopentanoate => CO2 + 3-Methyl-1-hydroxybutyl-TPP  (cytosol)
   Genes: Shewanella_sp._S8_bc8__testmultiplegenomes.RAST.CDS.3224 and Shewanella_sp._S8_bc8__testmultiplegenomes.RAST.CDS.3223

6. L Valine 2 oxoglutarate aminotransferase, EC 2.6.1.42, 2.6.1.6
   2-Oxoglutarate + L-Valine <=> L-Glutamate + 3-Methyl-2-oxobutanoate  (cytosol)
   Genes: Shewanella_sp._S8_bc8__testmultiplegenomes.RAST.CDS.1237

7. L Valine NAD plus oxidoreductasedeaminating, EC 1.4.1.-, 1.4.1.23, 1.4.1.9
   H2O + Nicotinamide adenine dinucleotide + L-Valine <=> H+ + Ammonium + Nicotinamide adenine dinucleotide - reduced + 3-Methyl-2-oxobutanoate  (cytosol)
   Genes: Shewanella_sp._S8_bc8__testmultiplegenomes.RAST.CDS.2856

8. R07599, EC 1.2.4.4
   H+ + Thiamine diphosphate + 3-Methyl-2-oxobutanoate => CO2 + 2m1hptpp  (cytosol)
   Genes: Shewanella_sp._S8_bc8__testmultiplegenomes.RAST.CDS.3223 and Shewanella_sp._S8_bc8__testmultiplegenomes.RAST.CDS.3224

9. R07600, EC 1.2.4.4
   Lipoamide + 2m1hptpp <=> Thiamine diphosphate + S-(2-Methylpropanoyl)-dihydrolipoamide  (cytosol)
   Genes: Shewanella_sp._S8_bc8__testmultiplegenomes.RAST.CDS.3224 and Shewanella_sp._S8_bc8__testmultiplegenomes.RAST.CDS.3223

10. 2 methylpropanoyl CoA enzyme N6 dihydrolipoyllysine S 2 methylpropanoyltransferase, EC 2.3.1.168
   Dihydrolipoamide + Isobutyryl-CoA <=> Coenzyme A + S-(2-Methylpropanoyl)-dihydrolipoamide  (cytosol)
   Genes: Shewanella_sp._S8_bc8__testmultiplegenomes.RAST.CDS.3222

11. R07603, EC 1.2.4.4
   H+ + Thiamine diphosphate + (S)-3-Methyl-2-oxopentanoate => CO2 + 2m1hbtpp  (cytosol)
   Genes: Shewanella_sp._S8_bc8__testmultiplegenomes.RAST.CDS.3223 and Shewanella_sp._S8_bc8__testmultiplegenomes.RAST.CDS.3224

12. L Isoleucine 2 oxoglutarate aminotransferase, EC 2.6.1.42
   2-Oxoglutarate + L-Isoleucine <=> L-Glutamate + (S)-3-Methyl-2-oxopentanoate  (cytosol)
   Genes: Shewanella_sp._S8_bc8__testmultiplegenomes.RAST.CDS.1237

13. S 3 Hydroxy 3 methylglutaryl CoA hydro lyase trans 3 methylglutaconyl CoA forming, EC 4.2.1.18
   Hydroxymethylglutaryl CoA <=> H2O + 3-Methylglutaconyl-CoA  (cytosol)
   Genes: Shewanella_sp._S8_bc8__testmultiplegenomes.RAST.CDS.2448

14. 3 methylbutanoyl CoA acceptor 2 3 oxidoreductase, EC 1.3.8.4, 1.3.99.10, 1.3.99.3
   Flavin adenine dinucleotide reduced + 3-Methylbut-2-enoyl-CoA => H+ + Flavin adenine dinucleotide oxidized + Isovaleryl-CoA  (cytosol)
   Genes: Shewanella_sp._S8_bc8__testmultiplegenomes.RAST.CDS.2450

15. 3 Methylcrotonoyl CoA carbon dioxide ligase ADP forming, EC 6.4.1.4
   ATP + Bicarbonate + 3-Methylbut-2-enoyl-CoA => H+ + ADP + Phosphate + 3-Methylglutaconyl-CoA  (cytosol)
   Genes: Shewanella_sp._S8_bc8__testmultiplegenomes.RAST.CDS.2447 or Shewanella_sp._S8_bc8__testmultiplegenomes.RAST.CDS.2449

16. L Alanine 3 oxopropanoate aminotransferase, EC 2.6.1.18
   L-Alanine + 2-Methyl-3-oxopropanoate <=> Pyruvate + 3aib_L  (cytosol)
   Genes: Shewanella_sp._S8_bc8__testmultiplegenomes.RAST.CDS.4173

17. 2S 3S 3 Hydroxy 2 methylbutanoyl CoA hydro liase, EC 4.2.1.17
   (S)-3-Hydroxy-2-methylbutyryl-CoA <=> H2O + Trans-2-Methylbut-2-enoyl-CoA  (cytosol)
   Genes: Shewanella_sp._S8_bc8__testmultiplegenomes.RAST.CDS.810 or Shewanella_sp._S8_bc8__testmultiplegenomes.RAST.CDS.123 or Shewanella_sp._S8_bc8__testmultiplegenomes.RAST.CDS.2519 or Shewanella_sp._S8_bc8__testmultiplegenomes.RAST.CDS.1517

18. S 3 Hydroxyisobutyryl CoA hydro lyase, EC 4.2.1.17
   H2O + 2-Methylprop-2-enoyl-CoA <=> (S)-3-Hydroxyisobutyryl-CoA  (cytosol)
   Genes: Shewanella_sp._S8_bc8__testmultiplegenomes.RAST.CDS.1517 or Shewanella_sp._S8_bc8__testmultiplegenomes.RAST.CDS.810 or Shewanella_sp._S8_bc8__testmultiplegenomes.RAST.CDS.123 or Shewanella_sp._S8_bc8__testmultiplegenomes.RAST.CDS.2519

19. S 3 Hydroxyisobutyryl CoA hydrolase, EC 3.1.2.4
   H2O + (S)-3-Hydroxyisobutyryl-CoA => H+ + Coenzyme A + 3-Hydroxy-2-methylpropanoate  (cytosol)
   Genes: Shewanella_sp._S8_bc8__testmultiplegenomes.RAST.CDS.3826

Subsystem: Valine, leucine and isoleucine degradation